SRR9205618.asm1 (Gibbons-Lab/2021_microbiome_course_data): PHAs Metabolism
Organism: an organism or community that the file does not name
70 reactions and 3 genes.
The model file names no subsystems; reactions are grouped by the subsystem or pathway that their identifiers have in BiGG, VMH, KEGG or MetaCyc, so a group may be only a fragment of its pathway.

1. 3 Hydroxyacyl ACPCoA Transacylase
   (R)-3-Hydroxyoctanoyl-[acyl-carrier protein] + CoA <=> Acyl carrier protein + (R)-Hydroxyoctanoyl-CoA  (cytosol)
   MetaNetX MNXR94875

2. R hydroxy acyl CoA thioesterase  C80
   (R)-Hydroxyoctanoyl-CoA + H2O => 3 hydroxyoctanoic acid + CoA + H+  (cytosol)

3. R 3 Hydroxyacid Acyl CoA Synthetase  C80
   3 hydroxyoctanoic acid + ATP + CoA => (R)-Hydroxyoctanoyl-CoA + AMP + Diphosphate  (cytosol)
   Genes: k141_32_28 or k141_64_73

4. 3R  3 Hydroxyacyl CoANADP oxidoreductase, EC 1.1.1.36
   3-Oxooctanoyl-CoA + H+ + NADPH <=> (R)-Hydroxyoctanoyl-CoA + NADP+  (cytosol)
   Genes: k141_58_320
   MetaNetX MNXR104024

5. R 3 Hydroxyacid Acyl CoA Synthetase  C40
   ATP + (R)-3-Hydroxybutanoate + CoA => (R)-3-Hydroxybutyryl-CoA + AMP + Diphosphate  (cytosol)
   Genes: k141_32_28 or k141_64_73

6. 3R  3 Hydroxyacyl CoANADP oxidoreductase, EC 1.1.1.36
   3-Oxodecanoyl-CoA + H+ + NADPH <=> (R)-Hydroxydecanoyl-CoA + NADP+  (cytosol)
   Genes: k141_58_320
   MetaNetX MNXR104020

7. R hydroxy acyl CoA thioesterase  C100
   (R)-Hydroxydecanoyl-CoA + H2O => 3 hydroxydecanoic acid + CoA + H+  (cytosol)

8. R 3 Hydroxyacid Acyl CoA Synthetase  C100
   3 hydroxydecanoic acid + ATP + CoA => (R)-Hydroxydecanoyl-CoA + AMP + Diphosphate  (cytosol)
   Genes: k141_32_28 or k141_64_73

9. R  Hydroxyacyl CoANADP oxidoreductase
   3-Oxododecanoyl-CoA + H+ + NADPH <=> (R)-3-Hydroxydodecanoyl-CoA + NADP+  (cytosol)
   Genes: k141_58_320
   Rhea 45848, 45849; MetaNetX MNXR104021

10. R hydroxy acyl CoA thioesterase  C120
   (R)-3-Hydroxydodecanoyl-CoA + H2O => 3 Hydroxydodecanoic acid + CoA + H+  (cytosol)

11. R 3 Hydroxyacid Acyl CoA Synthetase  C120
   3 Hydroxydodecanoic acid + ATP + CoA => (R)-3-Hydroxydodecanoyl-CoA + AMP + Diphosphate  (cytosol)
   Genes: k141_32_28 or k141_64_73

12. R  Hydroxyacyl CoANADP oxidoreductase
   3 oxo 5Z dodedecenyl CoA + H+ + NADPH <=> (R)-Hydroxydodecanoyl-5-en-CoA + NADP+  (cytosol)
   Genes: k141_58_320

13. R hydroxy acyl CoA thioesterase  C121
   (R)-Hydroxydodecanoyl-5-en-CoA + H2O => 3 Hydroxydodecanoic 5 en acid + CoA + H+  (cytosol)

14. R 3 Hydroxyacid Acyl CoA Synthetase  C121
   3 Hydroxydodecanoic 5 en acid + ATP + CoA => (R)-Hydroxydodecanoyl-5-en-CoA + AMP + Diphosphate  (cytosol)
   Genes: k141_32_28 or k141_64_73

15. R  Hydroxyacyl CoANADP oxidoreductase
   3 oxo 6Z dodedecenyl CoA + H+ + NADPH <=> 3 hydroxy 6Z dodedecenyl CoA + NADP+  (cytosol)
   Genes: k141_58_320

16. R hydroxy acyl CoA thioesterase  C121d6
   3 hydroxy 6Z dodedecenyl CoA + H2O => 3 Hydroxydodecanoic 6 en acid + CoA + H+  (cytosol)

17. R 3 Hydroxyacid Acyl CoA Synthetase  C121d6
   3 Hydroxydodecanoic 6 en acid + ATP + CoA => 3 hydroxy 6Z dodedecenyl CoA + AMP + Diphosphate  (cytosol)
   Genes: k141_32_28 or k141_64_73

18. 3R  3 Hydroxyacyl CoANADP oxidoreductase, EC 1.1.1.36
   3-Oxotetradecanoyl-CoA + H+ + NADPH <=> (R)-3-hydroxytetradecanoyl-coa + NADP+  (cytosol)
   Genes: k141_58_320
   MetaNetX MNXR104022

19. R hydroxy acyl CoA thioesterase  C140
   (R)-3-hydroxytetradecanoyl-coa + H2O => 3 Hydroxytetradecanoic acid + CoA + H+  (cytosol)

20. R 3 Hydroxyacid Acyl CoA Synthetase  C140
   3 Hydroxytetradecanoic acid + ATP + CoA => (R)-3-hydroxytetradecanoyl-coa + AMP + Diphosphate  (cytosol)
   Genes: k141_32_28 or k141_64_73

21. R  Hydroxyacyl CoANADP oxidoreductase
   3 oxo 5Z tetradecenyl CoA + H+ + NADPH <=> 3 hydroxy 5Z tetradecenyl CoA + NADP+  (cytosol)
   Genes: k141_58_320

22. R hydroxy acyl CoA thioesterase  C141
   3 hydroxy 5Z tetradecenyl CoA + H2O => 3 hydroxy 5Z tetradecenic acid + CoA + H+  (cytosol)

23. R 3 Hydroxyacid Acyl CoA Synthetase  C141
   3 hydroxy 5Z tetradecenic acid + ATP + CoA => 3 hydroxy 5Z tetradecenyl CoA + AMP + Diphosphate  (cytosol)
   Genes: k141_32_28 or k141_64_73

24. R  Hydroxyacyl CoANADP oxidoreductase
   3 oxo 7Z tetradecenyl CoA + H+ + NADPH <=> (R)-3-hydroxy-cis-myristol-7-eoyl-CoA + NADP+  (cytosol)
   Genes: k141_58_320

25. R hydroxy acyl CoA thioesterase  C141
   (R)-3-hydroxy-cis-myristol-7-eoyl-CoA + H2O => 3 hydroxy cis myristol 7 en + CoA + H+  (cytosol)

26. R 3 Hydroxyacid Acyl CoA Synthetase  C141
   3 hydroxy cis myristol 7 en + ATP + CoA => (R)-3-hydroxy-cis-myristol-7-eoyl-CoA + AMP + Diphosphate  (cytosol)
   Genes: k141_32_28 or k141_64_73

27. R  Hydroxyacyl CoANADP oxidoreductase
   3 oxo 5Z 8Z tetradec dienyl CoA + H+ + NADPH <=> 3 hydroxy 5Z 8Z tetradecedienyl CoA + NADP+  (cytosol)
   Genes: k141_58_320

28. R hydroxy acyl CoA thioesterase  C142
   3 hydroxy 5Z 8Z tetradecedienyl CoA + H2O => 3 hydroxy 5Z 8Z tetradecedienic acid + CoA + H+  (cytosol)

29. R 3 Hydroxyacid Acyl CoA Synthetase  C142
   3 hydroxy 5Z 8Z tetradecedienic acid + ATP + CoA => 3 hydroxy 5Z 8Z tetradecedienyl CoA + AMP + Diphosphate  (cytosol)
   Genes: k141_32_28 or k141_64_73

30. 3R  3 Hydroxyacyl CoANADP oxidoreductase, EC 1.1.1.36
   3-Oxohexanoyl-CoA + H+ + NADPH <=> (R)-Hydroxyhexanoyl-CoA + NADP+  (cytosol)
   Genes: k141_58_320
   MetaNetX MNXR104023

31. R hydroxy acyl CoA thioesterase  C60
   (R)-Hydroxyhexanoyl-CoA + H2O => 3 hydroxyhexanoic acid + CoA + H+  (cytosol)

32. R 3 Hydroxyacid Acyl CoA Synthetase  C60
   3 hydroxyhexanoic acid + ATP + CoA => (R)-Hydroxyhexanoyl-CoA + AMP + Diphosphate  (cytosol)
   Genes: k141_32_28 or k141_64_73

33. 3R  3 Hydroxyacyl CoANADP oxidoreductase
   3 oxoheptanoyl CoA + H+ + NADPH <=> 3 Hydroxyheptanoyl CoA + NADP+  (cytosol)
   Genes: k141_58_320

34. R hydroxy acyl CoA thioesterase  C70
   3 Hydroxyheptanoyl CoA + H2O => 3 hydroxyheptanoic acid + CoA + H+  (cytosol)

35. R 3 Hydroxyacid Acyl CoA Synthetase  C70
   3 hydroxyheptanoic acid + ATP + CoA => 3 Hydroxyheptanoyl CoA + AMP + Diphosphate  (cytosol)
   Genes: k141_32_28 or k141_64_73

36. 3R  3 Hydroxyacyl CoANADP oxidoreductase
   3 Oxononanoyl CoA + H+ + NADPH <=> 3 Hydroxynonanoyl CoA + NADP+  (cytosol)
   Genes: k141_58_320

37. R hydroxy acyl CoA thioesterase  C90
   3 Hydroxynonanoyl CoA + H2O => 3 hydroxynonanoic acid + CoA + H+  (cytosol)

38. R 3 Hydroxyacid Acyl CoA Synthetase  C90
   3 hydroxynonanoic acid + ATP + CoA => 3 Hydroxynonanoyl CoA + AMP + Diphosphate  (cytosol)
   Genes: k141_32_28 or k141_64_73

39. R  Hydroxyacyl CoANADP oxidoreductase
   3 Oxophenyldecanoyl CoA + H+ + NADPH <=> 3 Hydroxyphenyldecanoyl CoA + NADP+  (cytosol)
   Genes: k141_58_320

40. R hydroxy phenyl acyl CoA thioesterase  Phenyl C100
   3 Hydroxyphenyldecanoyl CoA + H2O => 3 Hydroxy 10 phenyldecanoic acid + CoA + H+  (cytosol)

41. R 3 Hydroxyacid Acyl CoA Synthetase  Phenyl C100
   3 Hydroxy 10 phenyldecanoic acid + ATP + CoA => 3 Hydroxyphenyldecanoyl CoA + AMP + Diphosphate  (cytosol)
   Genes: k141_64_73

42. R  Hydroxyacyl CoANADP oxidoreductase
   3 Oxophenylbutanoyl CoA + H+ + NADPH <=> 3 Hydroxyphenylbutanoyl CoA + NADP+  (cytosol)
   Genes: k141_58_320

43. R hydroxy phenyl acyl CoA thioesterase  Phenyl C40
   3 Hydroxyphenylbutanoyl CoA + H2O => 3 Hydroxyphenylbutanoic acid + CoA + H+  (cytosol)

44. R 3 Hydroxyacid Acyl CoA Synthetase  Phenyl C40
   3 Hydroxyphenylbutanoic acid + ATP + CoA => 3 Hydroxyphenylbutanoyl CoA + AMP + Diphosphate  (cytosol)
   Genes: k141_64_73

45. R  Hydroxyacyl CoANADP oxidoreductase
   3 Oxophenylpentanoyl CoA + H+ + NADPH <=> 3 Hydroxyphenylpentanoyl CoA + NADP+  (cytosol)
   Genes: k141_58_320

46. R hydroxy phenyl acyl CoA thioesterase  Phenyl C50
   3 Hydroxyphenylpentanoyl CoA + H2O => 3 Hydroxy 5 phenylpentanoic acic + CoA + H+  (cytosol)

47. R 3 Hydroxyacid Acyl CoA Synthetase  Phenyl C50
   3 Hydroxy 5 phenylpentanoic acic + ATP + CoA => 3 Hydroxyphenylpentanoyl CoA + AMP + Diphosphate  (cytosol)
   Genes: k141_64_73

48. R  Hydroxyacyl CoANADP oxidoreductase
   3 Oxophenylhexanoyl CoA + H+ + NADPH <=> 3 Hydroxyphenylhexanoyl CoA + NADP+  (cytosol)
   Genes: k141_58_320

49. R hydroxy phenyl acyl CoA thioesterase  Phenyl C60
   3 Hydroxyphenylhexanoyl CoA + H2O => 3 Hydroxy 6 phenylhexanoic acid + CoA + H+  (cytosol)

50. R 3 Hydroxyacid Acyl CoA Synthetase  Phenyl C60
   3 Hydroxy 6 phenylhexanoic acid + ATP + CoA => 3 Hydroxyphenylhexanoyl CoA + AMP + Diphosphate  (cytosol)
   Genes: k141_64_73

51. R  Hydroxyacyl CoANADP oxidoreductase
   3 Oxophenylheptanoyl CoA + H+ + NADPH <=> 3 Hydroxyphenylheptanoyl CoA + NADP+  (cytosol)
   Genes: k141_58_320

52. R hydroxy phenyl acyl CoA thioesterase  Phenyl C70
   3 Hydroxyphenylheptanoyl CoA + H2O => 3 Hydroxy 7 phenylheptanoic acid + CoA + H+  (cytosol)

53. R 3 Hydroxyacid Acyl CoA Synthetase  Phenyl C70
   3 Hydroxy 7 phenylheptanoic acid + ATP + CoA => 3 Hydroxyphenylheptanoyl CoA + AMP + Diphosphate  (cytosol)
   Genes: k141_64_73

54. R  Hydroxyacyl CoANADP oxidoreductase
   3 Oxophenyloctanoyl CoA + H+ + NADPH <=> 3 Hydroxyphenyloctanoyl CoA + NADP+  (cytosol)
   Genes: k141_58_320

55. R hydroxy phenyl acyl CoA thioesterase  Phenyl C80
   3 Hydroxyphenyloctanoyl CoA + H2O => 3 Hydroxy 8 phenyloctanoic acid + CoA + H+  (cytosol)

56. R 3 Hydroxyacid Acyl CoA Synthetase  Phenyl C80
   3 Hydroxy 8 phenyloctanoic acid + ATP + CoA => 3 Hydroxyphenyloctanoyl CoA + AMP + Diphosphate  (cytosol)
   Genes: k141_64_73

57. R  Hydroxyacyl CoANADP oxidoreductase
   3 Oxophenylnonanoyl CoA + H+ + NADPH <=> 3 Hydroxyphenylnonanoyl CoA + NADP+  (cytosol)
   Genes: k141_58_320

58. R hydroxy phenyl acyl CoA thioesterase  Phenyl C90
   3 Hydroxyphenylnonanoyl CoA + H2O => 3 Hydroxy 9 phenylnonanoic acid + CoA + H+  (cytosol)

59. R 3 Hydroxyacid Acyl CoA Synthetase  Phenyl C90
   3 Hydroxy 9 phenylnonanoic acid + ATP + CoA => 3 Hydroxyphenylnonanoyl CoA + AMP + Diphosphate  (cytosol)
   Genes: k141_64_73

60. R  Hydroxyacyl CoANADP oxidoreductase
   3 Oxo 6 acetylthiohexanoyl CoA + H+ + NADPH <=> 3 Hydroxy 6 acetylthiohexanoyl CoA + NADP+  (cytosol)
   Genes: k141_58_320

61. R hydroxy acetylthio acyl CoA thioesterase  Acetylthio C60
   3 Hydroxy 6 acetylthiohexanoyl CoA + H2O => 3 Hydroxy 6acetylthiohexanoic acid + CoA + H+  (cytosol)

62. R 3 Hydroxyacid Acyl CoA Synthetase  Acetylthio C60
   3 Hydroxy 6acetylthiohexanoic acid + ATP + CoA => 3 Hydroxy 6 acetylthiohexanoyl CoA + AMP + Diphosphate  (cytosol)
   Genes: k141_64_73

63. R 3 Hydroxyacid Acyl CoA Synthetase  C101
   3 Hydroxy 4Z decenic acid + ATP + CoA => 3 Hydroxy 4Z decenoyl CoA + AMP + Diphosphate  (cytosol)
   Genes: k141_32_28 or k141_64_73

64. R hydroxy phenyl acyl CoA thioesterase  C101
   3 Hydroxy 4Z decenoyl CoA + H2O => 3 Hydroxy 4Z decenic acid + CoA + H+  (cytosol)

65. R 3 Hydroxyacid Acyl CoA Synthetase  C160
   3 Hydroxyhexadecanoic acid + ATP + CoA => 3 Hydroxyhexadecanoyl CoA + AMP + Diphosphate  (cytosol)
   Genes: k141_32_28 or k141_64_73

66. R hydroxy acyl CoA thioesterase  C160
   3 Hydroxyhexadecanoyl CoA + H2O => 3 Hydroxyhexadecanoic acid + CoA + H+  (cytosol)

67. R 3 Hydroxyacid Acyl CoA Synthetase  C50
   3 Hydroxypentanoic acid + ATP + CoA => 3 Hydroxpypentoyl CoA + AMP + Diphosphate  (cytosol)
   Genes: k141_32_28 or k141_64_73

68. R hydroxy acyl CoA thioesterase  C50
   3 Hydroxpypentoyl CoA + H2O => 3 Hydroxypentanoic acid + CoA + H+  (cytosol)

69. R 3 Hydroxyacid Acyl CoA Synthetase  Acetylthio C40
   3 Hydroxy 4 acetylthiobutanoic acid + ATP + CoA => 3 Hydroxy 4 acetylthiobutanyl CoA + AMP + Diphosphate  (cytosol)
   Genes: k141_64_73

70. R hydroxy acetylthio acyl CoA thioesterase  Acetylthio C40
   3 Hydroxy 4 acetylthiobutanyl CoA + H2O => 3 Hydroxy 4 acetylthiobutanoic acid + CoA + H+  (cytosol)

Genes: k141_32_28, k141_64_73, k141_58_320